Cardiolipin Biosynthesis CL(i-12:0/a-17:0/i-18:0/i-18:0)[rac] (SMP0420237)

Organism: Mus musculus
Category: Metabolite Pathway / Metabolic

Summary:
Cardiolipin (CL) is an important component of the inner mitochondrial membrane where it constitutes about 20% of the total lipid composition. It is essential for the optimal function of numerous enzymes that are involved in mitochondrial energy metabolism (Wikipedia). Cardiolipin biosynthesis occurs mainly in the mitochondria, but there also exists an alternative synthesis route for CDP-diacylglycerol that takes place in the endoplasmic reticulum. This second route may supplement this pathway. All membrane-localized enzymes are coloured dark green in the image. First, dihydroxyacetone phosphate (or glycerone phosphate) from glycolysis is used by the cytosolic enzyme glycerol-3-phosphate dehydrogenase [NAD(+)] to synthesize sn-glycerol 3-phosphate. Second, the mitochondrial outer membrane enzyme glycerol-3-phosphate acyltransferase esterifies an acyl-group to the sn-1 position of sn-glycerol 3-phosphate to form 1-acyl-sn-glycerol 3-phosphate (lysophosphatidic acid or LPA). Third, the enzyme 1-acyl-sn-glycerol-3-phosphate acyltransferase converts LPA into phosphatidic acid (PA or 1,2-diacyl-sn-glycerol 3-phosphate) by esterifying an acyl-group to the sn-2 position of the glycerol backbone. PA is then transferred to the inner mitochondrial membrane to continue cardiolipin synthesis. Fourth, magnesium-dependent phosphatidate cytidylyltransferase catalyzes the conversion of PA into CDP-diacylglycerol. Fifth, CDP-diacylglycerol--glycerol-3-phosphate 3-phosphatidyltransferase synthesizes phosphatidylglycerophosphate (PGP). Sixth, phosphatidylglycerophosphatase and protein-tyrosine phosphatase dephosphorylates PGP to form phosphatidylglycerol (PG). Last, cardiolipin synthase catalyzes the synthesis of cardiolipin by transferring a phosphatidyl group from a second CDP-diacylglycerol to PG. It requires a divalent metal cation cofactor.

References:
PMID 3027100, PMID 3755721, PMID 3015943, PMID 1721057, PMID 16682971, PMID 16141072